# Microbial metabolism in diverse environments - Tardiphaga robiniae (part 3 of 3)
KEGG pathway trb01120
Organism: Tardiphaga robiniae (Prokaryotes > Bacteria > Alphaproteobacteria > Tardiphaga)
Derived from the reference map by orthology, which does not show that the pathway is active here.

## Further reactions
- Pyridoxamine <=> Pyridoxal. Pyridoxamine + H2O + Oxygen <=> Pyridoxal + Ammonia + Hydrogen peroxide (R01710, EC 1.4.3.5). Catalysed by pyridoxamine 5'-phosphate oxidase: pdxH (HB776_16245).
- Pyridoxine <=> Pyridoxal. Pyridoxine + Oxygen <=> Pyridoxal + Hydrogen peroxide (R01711, EC 1.4.3.5). Catalysed by pyridoxamine 5'-phosphate oxidase: pdxH.
- L-Homoserine <=> O-Phospho-L-homoserine. ATP + L-Homoserine <=> ADP + O-Phospho-L-homoserine (R01771, EC 2.7.1.39). Catalysed by homoserine kinase type II: HB776_21080.
- O-Phospho-L-homoserine <=> L-Threonine. O-Phospho-L-homoserine + H2O <=> L-Threonine + Orthophosphate (R01466, EC 4.2.3.1). Catalysed by threonine synthase: HB776_26630.
- L-Threonine <=> Glycine. L-Threonine <=> Glycine + Acetaldehyde (R00751, EC 4.1.2.48). Catalysed by threonine aldolase: HB776_13415.
- L-Homoserine <=> L-Aspartate 4-semialdehyde. L-Homoserine + NAD+ <=> L-Aspartate 4-semialdehyde + NADH + H+ (R01773, EC 1.1.1.3). Catalysed by homoserine dehydrogenase: HB776_08630.
- L-Homoserine <=> L-Aspartate 4-semialdehyde. L-Homoserine + NADP+ <=> L-Aspartate 4-semialdehyde + NADPH + H+ (R01775, EC 1.1.1.3). Catalysed by homoserine dehydrogenase: HB776_08630.
- L-Homoserine <=> O-Succinyl-L-homoserine. Succinyl-CoA + L-Homoserine <=> CoA + O-Succinyl-L-homoserine (R01777, EC 2.3.1.46). Catalysed by homoserine O-acetyltransferase/O-succinyltransferase: HB776_01925, HB776_10140, HB776_18060, HB776_20600.
- 2-Dehydro-3-deoxy-L-rhamnonate <=> 2,4-Diketo-3-deoxy-L-fuconate. 2-Dehydro-3-deoxy-L-rhamnonate + NAD+ <=> 2,4-Diketo-3-deoxy-L-fuconate + NADH + H+ (R11339, EC 1.1.1.401). Catalysed by 2-dehydro-3-deoxy-L-rhamnonate dehydrogenase (NAD+): HB776_05295.
- (4R,7R)-4-Isopropenyl-7-methyl-2-oxo-oxepanone <=> (3R)-6-Hydroxy-3-isopropenyl-heptanoate. (4R,7R)-4-Isopropenyl-7-methyl-2-oxo-oxepanone + H2O <=> (3R)-6-Hydroxy-3-isopropenyl-heptanoate (R06390, EC 3.1.1.83). Catalysed by epsilon-lactone hydrolase: HB776_30620.
- Cyclohexanone <=> epsilon-Caprolactone. Cyclohexanone + Oxygen + NADPH + H+ <=> epsilon-Caprolactone + NADP+ + H2O (R02231, EC 1.14.13.22). Catalysed by cyclohexanone monooxygenase: HB776_28720.
- epsilon-Caprolactone <=> 6-Hydroxyhexanoic acid. epsilon-Caprolactone + H2O <=> 6-Hydroxyhexanoic acid (R03751, EC 3.1.1.17, 3.1.1.83). Catalysed by gluconolactonase: HB776_01775, HB776_03925, HB776_14000; epsilon-lactone hydrolase: HB776_30620.
- 4-Hydroxyphenylacetate <=> 3,4-Dihydroxyphenylacetate. 4-Hydroxyphenylacetate + Oxygen + NADH + H+ <=> 3,4-Dihydroxyphenylacetate + NAD+ + H2O (R02698, EC 1.14.14.9). Catalysed by 4-hydroxyphenylacetate 3-monooxygenase: HB776_00730, HB776_12250, HB776_24575.
- N-Succinyl-LL-2,6-diaminoheptanedioate <=> LL-2,6-Diaminoheptanedioate. N-Succinyl-LL-2,6-diaminoheptanedioate + H2O <=> Succinate + LL-2,6-Diaminoheptanedioate (R02734, EC 3.5.1.18). Catalysed by succinyl-diaminopimelate desuccinylase: HB776_17185, dapE (HB776_27295).
- LL-2,6-Diaminoheptanedioate <=> meso-2,6-Diaminoheptanedioate (R02735, EC 5.1.1.7). Catalysed by diaminopimelate epimerase: HB776_24930.
- meso-2,6-Diaminoheptanedioate <=> L-Lysine. meso-2,6-Diaminoheptanedioate <=> L-Lysine + CO2 (R00451, EC 4.1.1.20). Catalysed by diaminopimelate decarboxylase: lysA (HB776_20665).
- Vanillate <=> 3,4-Dihydroxybenzoate. Vanillate + Oxygen + NADH + H+ <=> 3,4-Dihydroxybenzoate + NAD+ + H2O + Formaldehyde (R05274, EC 1.14.13.82). Catalysed by vanillate monooxygenase: HB776_01805; vanillate monooxygenase ferredoxin subunit: HB776_01795.
- 2-Hydroxycyclohexan-1-one <=> 1-Oxa-2-oxo-3-hydroxycycloheptane. NADPH + 2-Hydroxycyclohexan-1-one + H+ + Oxygen <=> NADP+ + 1-Oxa-2-oxo-3-hydroxycycloheptane + H2O (R06622, EC 1.14.13.22). Catalysed by cyclohexanone monooxygenase: HB776_28720.
- 2-Carboxy-2,5-dihydro-5-oxofuran-2-acetate <=> 3-Carboxy-cis,cis-muconate (R03307, EC 5.5.1.2). Catalysed by 3-carboxy-cis,cis-muconate cycloisomerase: HB776_08595, HB776_13275.
- 2-Carboxy-2,5-dihydro-5-oxofuran-2-acetate <=> 2-Oxo-2,3-dihydrofuran-5-acetate. 2-Carboxy-2,5-dihydro-5-oxofuran-2-acetate <=> 2-Oxo-2,3-dihydrofuran-5-acetate + CO2 (R03470, EC 4.1.1.44). Catalysed by 4-carboxymuconolactone decarboxylase: HB776_08670, HB776_11320, HB776_11665, HB776_13285, HB776_22230, HB776_22595, HB776_23660.
- D-Allose 6-phosphate <=> D-Allulose 6-phosphate (R09030, EC 5.3.1.6). Catalysed by ribose 5-phosphate isomerase B: rpiB.
- 3-Hydroxy-3-(4-methylpent-3-en-1-yl)glutaryl-CoA <=> 7-Methyl-3-oxo-6-octenoyl-CoA. 3-Hydroxy-3-(4-methylpent-3-en-1-yl)glutaryl-CoA <=> 7-Methyl-3-oxo-6-octenoyl-CoA + Acetate (R08090, EC 4.1.3.4). Catalysed by hydroxymethylglutaryl-CoA lyase: HB776_08310.
- 7-Methyl-3-oxo-6-octenoyl-CoA <=> 5-Methylhex-4-enoyl-CoA + Acetyl-CoA. 7-Methyl-3-oxo-6-octenoyl-CoA + CoA <=> 5-Methylhex-4-enoyl-CoA + Acetyl-CoA (R08091, EC 2.3.1.16). Catalysed by acetyl-CoA acyltransferase: HB776_09600, HB776_16170, HB776_30710.
- (2E)-5-Methylhexa-2,4-dienoyl-CoA <=> 3-Hydroxy-5-methylhex-4-enoyl-CoA. (2E)-5-Methylhexa-2,4-dienoyl-CoA + H2O <=> 3-Hydroxy-5-methylhex-4-enoyl-CoA (R08093, EC 4.2.1.17). Catalysed by enoyl-CoA hydratase: HB776_04080; 3-hydroxyacyl-CoA dehydrogenase / enoyl-CoA hydratase / 3-hydroxybutyryl-CoA epimerase: HB776_26505, HB776_27915.
- 3-Hydroxy-5-methylhex-4-enoyl-CoA <=> 5-Methyl-3-oxo-4-hexenoyl-CoA. 3-Hydroxy-5-methylhex-4-enoyl-CoA + NAD+ <=> 5-Methyl-3-oxo-4-hexenoyl-CoA + NADH + H+ (R08094, EC 1.1.1.35). Catalysed by 3-hydroxyacyl-CoA dehydrogenase / enoyl-CoA hydratase / 3-hydroxybutyryl-CoA epimerase: HB776_26505, HB776_27915.
- 5-Methyl-3-oxo-4-hexenoyl-CoA <=> 3-Methylcrotonyl-CoA. 5-Methyl-3-oxo-4-hexenoyl-CoA + CoA <=> 3-Methylcrotonyl-CoA + Acetyl-CoA (R08095, EC 2.3.1.16). Catalysed by acetyl-CoA acyltransferase: HB776_09600, HB776_16170, HB776_30710.
- 4-Hydroxyphenylglyoxylate <=> 4-Hydroxybenzaldehyde. 4-Hydroxyphenylglyoxylate <=> 4-Hydroxybenzaldehyde + CO2 (R02672, EC 4.1.1.7). Catalysed by benzoylformate decarboxylase: HB776_15080.
- 2-Chloromaleylacetate <=> 2-Maleylacetate. 2-Chloromaleylacetate + NADH <=> 2-Maleylacetate + NAD+ + Cl- (R05355, EC 1.3.1.32). Catalysed by maleylacetate reductase: HB776_16395.
- O-Phospho-L-serine <=> 3-Phosphonooxypyruvate. O-Phospho-L-serine + 2-Oxoglutarate <=> 3-Phosphonooxypyruvate + L-Glutamate (R04173, EC 2.6.1.52). Catalysed by phosphoserine aminotransferase: HB776_30330.
- 2,3,4,5-Tetrahydrodipicolinate <=> (2S,4S)-4-Hydroxy-2,3,4,5-tetrahydrodipicolinate. 2,3,4,5-Tetrahydrodipicolinate + NAD+ + H2O <=> (2S,4S)-4-Hydroxy-2,3,4,5-tetrahydrodipicolinate + NADH + H+ (R04198, EC 1.17.1.8). Catalysed by 4-hydroxy-tetrahydrodipicolinate reductase: HB776_24315.
- 2,3,4,5-Tetrahydrodipicolinate <=> (2S,4S)-4-Hydroxy-2,3,4,5-tetrahydrodipicolinate. 2,3,4,5-Tetrahydrodipicolinate + NADP+ + H2O <=> (2S,4S)-4-Hydroxy-2,3,4,5-tetrahydrodipicolinate + NADPH + H+ (R04199, EC 1.17.1.8). Catalysed by 4-hydroxy-tetrahydrodipicolinate reductase: HB776_24315.
- 3-Chloro-cis,cis-muconate <=> Protoanemonin. 3-Chloro-cis,cis-muconate <=> Protoanemonin + Hydrochloric acid + CO2 (R05390, EC 5.5.1.1). Catalysed by muconate cycloisomerase: HB776_13510.
- Protoanemonin <=> cis-Acetylacrylate. Protoanemonin + H2O <=> cis-Acetylacrylate (R05510, EC 3.1.1.45). Catalysed by carboxymethylenebutenolidase: HB776_09495, HB776_23085, HB776_28185.
- 2-Pyrone-4,6-dicarboxylate <=> (1E)-4-Oxobut-1-ene-1,2,4-tricarboxylate. 2-Pyrone-4,6-dicarboxylate + H2O <=> (1E)-4-Oxobut-1-ene-1,2,4-tricarboxylate (R04277, EC 3.1.1.57). Catalysed by 2-pyrone-4,6-dicarboxylate lactonase: HB776_04630, HB776_05165, HB776_11045, HB776_27395.
- 2-Bromomaleylacetate <=> 2-Maleylacetate. 2-Bromomaleylacetate + NADH + H+ <=> 2-Maleylacetate + NAD+ + Bromide (R07781, EC 1.3.1.32). Catalysed by maleylacetate reductase: HB776_16395.
- 2,3,4,5-Tetrahydrodipicolinate <=> N-Succinyl-2-L-amino-6-oxoheptanedioate. Succinyl-CoA + 2,3,4,5-Tetrahydrodipicolinate + H2O <=> CoA + N-Succinyl-2-L-amino-6-oxoheptanedioate (R04365, EC 2.3.1.117). Catalysed by 2,3,4,5-tetrahydropyridine-2,6-dicarboxylate N-succinyltransferase: dapD (HB776_27305).
- N-Succinyl-LL-2,6-diaminoheptanedioate <=> N-Succinyl-2-L-amino-6-oxoheptanedioate. N-Succinyl-LL-2,6-diaminoheptanedioate + 2-Oxoglutarate <=> N-Succinyl-2-L-amino-6-oxoheptanedioate + L-Glutamate (R04475, EC 2.6.1.17). Catalysed by acetylornithine/N-succinyldiaminopimelate aminotransferase: HB776_26205; N-succinyldiaminopimelate aminotransferase: HB776_05090.
- cis-4-Carboxymethylenebut-2-en-4-olide <=> 2-Maleylacetate. cis-4-Carboxymethylenebut-2-en-4-olide + H2O <=> 2-Maleylacetate (R03893, EC 3.1.1.45). Catalysed by carboxymethylenebutenolidase: HB776_09495, HB776_23085, HB776_28185.
- 3-Sulfocatechol <=> 2-Hydroxymuconate. 3-Sulfocatechol + Oxygen + H2O <=> 2-Hydroxymuconate + Sulfite (R07795, EC 1.13.11.2). Catalysed by catechol 2,3-dioxygenase: HB776_22600, HB776_30505.
- Parathion <=> Paraoxon. Parathion + [Reduced NADPH---hemoprotein reductase] + Oxygen <=> Paraoxon + [Oxidized NADPH---hemoprotein reductase] + Sulfur + H2O (R05259, EC 1.14.14.1). Catalysed by cytochrome P450 / NADPH-cytochrome P450 reductase: HB776_14080.
- Chloroacetaldehyde <=> Chloroacetic acid. Chloroacetaldehyde + NAD+ + H2O <=> Chloroacetic acid + NADH + H+ (R05286, EC 1.2.1.3). Catalysed by aldehyde dehydrogenase (NAD+): HB776_00915, HB776_03865.
- Chloroacetic acid <=> Glycolate. Chloroacetic acid + H2O <=> Glycolate + Hydrochloric acid (R05287, EC 3.8.1.2). Catalysed by 2-haloacid dehalogenase: HB776_08615.
- 4-Methylmuconolactone <=> 3-Methyl-cis,cis-hexadienedioate (R05300, EC 5.5.1.1). Catalysed by muconate cycloisomerase: HB776_13510.
- trans-3-Chloro-2-propene-1-ol <=> trans-3-Chloroallyl aldehyde. trans-3-Chloro-2-propene-1-ol + NAD+ <=> trans-3-Chloroallyl aldehyde + NADH + H+ (R05233, EC 1.1.1.1). Catalysed by alcohol dehydrogenase: HB776_05105, HB776_18375; S-(hydroxymethyl)glutathione dehydrogenase / alcohol dehydrogenase: HB776_03180, HB776_05385, HB776_18785; alcohol dehydrogenase, propanol-preferring: HB776_10255, HB776_14840.
- trans-3-Chloroallyl aldehyde <=> trans-3-Chloroacrylic acid. trans-3-Chloroallyl aldehyde + H2O <=> trans-3-Chloroacrylic acid + 2 H+ (R05237, EC 1.2.1.3). Catalysed by aldehyde dehydrogenase (NAD+): HB776_00915, HB776_03865.
- cis-3-Chloro-2-propene-1-ol <=> cis-3-Chloroallyl aldehyde. cis-3-Chloro-2-propene-1-ol + NAD+ <=> cis-3-Chloroallyl aldehyde + NADH + H+ (R05234, EC 1.1.1.1). Catalysed by alcohol dehydrogenase: HB776_05105, HB776_18375; S-(hydroxymethyl)glutathione dehydrogenase / alcohol dehydrogenase: HB776_03180, HB776_05385, HB776_18785; alcohol dehydrogenase, propanol-preferring: HB776_10255, HB776_14840.
- cis-3-Chloroallyl aldehyde <=> cis-3-Chloroacrylic acid. cis-3-Chloroallyl aldehyde + H2O <=> cis-3-Chloroacrylic acid + 2 H+ (R05238, EC 1.2.1.3). Catalysed by aldehyde dehydrogenase (NAD+): HB776_00915, HB776_03865.
- 2,4-Dichlorophenoxyacetate <=> 2,4-Dichlorophenol. 2,4-Dichlorophenoxyacetate + 2-Oxoglutarate + Oxygen <=> 2,4-Dichlorophenol + Glyoxylate + Succinate + CO2 (R05419, EC 1.14.11.-). Catalysed by 2,4-dichlorophenoxyacetate dioxygenase: HB776_20235.
- 3-Vinylcatechol <=> 2-Hydroxy-6-oxoocta-2,4,7-trienoate. 3-Vinylcatechol + Oxygen <=> 2-Hydroxy-6-oxoocta-2,4,7-trienoate (R05404, EC 1.13.11.2). Catalysed by catechol 2,3-dioxygenase: HB776_22600, HB776_30505.
- Benzoylacetyl-CoA <=> Benzoyl-CoA. Benzoylacetyl-CoA + CoA <=> Benzoyl-CoA + Acetyl-CoA (R05506, EC 2.3.1.16). Catalysed by acetyl-CoA acyltransferase: HB776_09600, HB776_16170, HB776_30710.
- 3-(3-Hydroxyphenyl)propanoic acid <=> 3-(2,3-Dihydroxyphenyl)propanoate. 3-(3-Hydroxyphenyl)propanoic acid + Oxygen + NADH + H+ <=> 3-(2,3-Dihydroxyphenyl)propanoate + H2O + NAD+ (R06786, EC 1.14.13.127). Catalysed by 3-(3-hydroxy-phenyl)propionate hydroxylase: HB776_19350, HB776_26050.
- Phenylpropanoate <=> cis-3-(Carboxy-ethyl)-3,5-cyclo-hexadiene-1,2-diol. Phenylpropanoate + Oxygen + NADH + H+ <=> cis-3-(Carboxy-ethyl)-3,5-cyclo-hexadiene-1,2-diol + NAD+ (R06782, EC 1.14.12.19). Catalysed by 3-phenylpropionate/trans-cinnamate dioxygenase ferredoxin reductase component: HB776_15470; 3-phenylpropionate/trans-cinnamate dioxygenase ferredoxin component: HB776_21795.
- 4-Chlorophenoxyacetate <=> 4-Chlorophenol. 4-Chlorophenoxyacetate + 2-Oxoglutarate + Oxygen <=> 4-Chlorophenol + Glyoxylate + Succinate + CO2 (R05493, EC 1.14.11.-). Catalysed by 2,4-dichlorophenoxyacetate dioxygenase: HB776_20235.
- 4-Chlorocatechol <=> 3-Chloro-cis,cis-muconate. 4-Chlorocatechol + Oxygen <=> 3-Chloro-cis,cis-muconate (R04258, EC 1.13.11.1). Catalysed by catechol 1,2-dioxygenase: HB776_18115.
- 4-Chlorocatechol <=> 5-Chloro-2-hydroxymuconic semialdehyde. 4-Chlorocatechol + Oxygen <=> 5-Chloro-2-hydroxymuconic semialdehyde (R05406, EC 1.13.11.2). Catalysed by catechol 2,3-dioxygenase: HB776_22600, HB776_30505.
- cis-2-Chloro-4-carboxymethylenebut-2-en-1,4-olide <=> 2-Chloromaleylacetate. cis-2-Chloro-4-carboxymethylenebut-2-en-1,4-olide + H2O <=> 2-Chloromaleylacetate (R05511, EC 3.1.1.45). Catalysed by carboxymethylenebutenolidase: HB776_09495, HB776_23085, HB776_28185.
- trans-4-Carboxymethylenebut-2-en-4-olide <=> 2-Maleylacetate. trans-4-Carboxymethylenebut-2-en-4-olide + H2O <=> 2-Maleylacetate (R06838, EC 3.1.1.45). Catalysed by carboxymethylenebutenolidase: HB776_09495, HB776_23085, HB776_28185.
- 1-Carboxybiuret <=> Urea-1,3-dicarboxylate. 1-Carboxybiuret + H2O <=> Urea-1,3-dicarboxylate + Ammonia (R12333, EC 3.5.1.131). Catalysed by 1-carboxybiuret hydrolase: HB776_22485.
- Urea-1-carboxylate <=> CO2. Urea-1-carboxylate + H2O <=> 2 CO2 + 2 Ammonia (R00005, EC 3.5.1.54). Catalysed by allophanate hydrolase: atzF (HB776_09310), atzF (HB776_26120).
- Biuret <=> Urea-1-carboxylate. Biuret + H2O <=> Urea-1-carboxylate + Ammonia (R05563, EC 3.5.1.84). Catalysed by biuret amidohydrolase: HB776_21455.
- Ferulate <=> Feruloyl-CoA. Ferulate + CoA + ATP <=> Feruloyl-CoA + Products of ATP breakdown (R05744, EC 6.2.1.34). Catalysed by trans-feruloyl-CoA synthase: HB776_16030, HB776_16150, HB776_18395.
- N-Cyclohexylformamide <=> Cyclohexyl isocyanide. N-Cyclohexylformamide <=> Cyclohexyl isocyanide + H2O (R05771, EC 4.2.1.103). Catalysed by cyclohexyl-isocyanide hydratase: HB776_04255.
- (4S,7R)-4-Isopropenyl-7-methyl-2-oxo-oxepanone <=> (3S)-6-Hydroxy-3-isopropenyl-heptanoate. (4S,7R)-4-Isopropenyl-7-methyl-2-oxo-oxepanone + H2O <=> (3S)-6-Hydroxy-3-isopropenyl-heptanoate (R06392, EC 3.1.1.83). Catalysed by epsilon-lactone hydrolase: HB776_30620.
- (R)-Limonene <=> Limonene-1,2-epoxide. (R)-Limonene + NADH + Oxygen + H+ <=> Limonene-1,2-epoxide + NAD+ + H2O (R06398, EC 1.14.13.107). Catalysed by limonene 1,2-monooxygenase: HB776_22705.
- 2,5-Dichloro-carboxymethylenebut-2-en-4-olide <=> 2,5-Dichloro-4-oxohex-2-enedioate. 2,5-Dichloro-carboxymethylenebut-2-en-4-olide + H2O <=> 2,5-Dichloro-4-oxohex-2-enedioate (R06835, EC 3.1.1.45). Catalysed by carboxymethylenebutenolidase: HB776_09495, HB776_23085, HB776_28185.
- 2,5-Dichloro-4-oxohex-2-enedioate <=> 2-Chloro-3-oxoadipate. 2,5-Dichloro-4-oxohex-2-enedioate + 2 NADH + 2 H+ <=> 2-Chloro-3-oxoadipate + Hydrochloric acid + 2 NAD+ (R06848, EC 1.3.1.32). Catalysed by maleylacetate reductase: HB776_16395.
- 4-Hydroxyphenacyl alcohol <=> 4-Hydroxybenzoate. 4-Hydroxyphenacyl alcohol + Oxygen <=> 4-Hydroxybenzoate + Formate (R01305, EC 1.13.11.41). Catalysed by 2,4'-dihydroxyacetophenone dioxygenase: HB776_30605.
- 1-Hydroxymethylnaphthalene <=> 1-Naphthaldehyde. 1-Hydroxymethylnaphthalene + NAD+ <=> 1-Naphthaldehyde + NADH + H+ (R06917, EC 1.1.1.1). Catalysed by alcohol dehydrogenase: HB776_05105, HB776_18375; S-(hydroxymethyl)glutathione dehydrogenase / alcohol dehydrogenase: HB776_03180, HB776_05385, HB776_18785; alcohol dehydrogenase, propanol-preferring: HB776_10255, HB776_14840.
- (2-Naphthyl)methanol <=> 2-Naphthaldehyde. (2-Naphthyl)methanol + NAD+ <=> 2-Naphthaldehyde + NADH + H+ (R06927, EC 1.1.1.1). Catalysed by alcohol dehydrogenase: HB776_05105, HB776_18375; S-(hydroxymethyl)glutathione dehydrogenase / alcohol dehydrogenase: HB776_03180, HB776_05385, HB776_18785; alcohol dehydrogenase, propanol-preferring: HB776_10255, HB776_14840.
- Phenylacetonitrile <=> 2-Phenylacetamide. Phenylacetonitrile + H2O <=> 2-Phenylacetamide (R07854, EC 4.2.1.84). Catalysed by nitrile hydratase subunit alpha: nthA; nitrile hydratase subunit beta: nthB.
- 2-Phenylacetamide <=> Phenylacetic acid. 2-Phenylacetamide + H2O <=> Phenylacetic acid + Ammonia (R02540, EC 3.5.1.4). Catalysed by amidase: HB776_01575, HB776_07445, HB776_07500, HB776_09770, HB776_17880, HB776_18095, HB776_18740, HB776_27860, HB776_28315.
- Phenylacetonitrile <=> Phenylacetic acid. Phenylacetonitrile + 2 H2O <=> Phenylacetic acid + Ammonia (R07855, EC 3.5.5.1). Catalysed by nitrilase: HB776_25795.
- alpha-Oxo-benzeneacetic acid <=> Benzaldehyde. alpha-Oxo-benzeneacetic acid <=> Benzaldehyde + CO2 (R01764, EC 4.1.1.7). Catalysed by benzoylformate decarboxylase: HB776_15080.
- Bromoxynil <=> 3,5-Dibromo-4-hydroxybenzamide. Bromoxynil + H2O <=> 3,5-Dibromo-4-hydroxybenzamide (R07780, EC 4.2.1.84). Catalysed by nitrile hydratase subunit alpha: nthA; nitrile hydratase subunit beta: nthB.
- Benzonitrile <=> Benzoate. Benzonitrile + 2 H2O <=> Benzoate + Ammonia (R05591, EC 3.5.5.1). Catalysed by nitrilase: HB776_25795.
- Benzonitrile <=> Benzamide. Benzonitrile + H2O <=> Benzamide (R05596, EC 4.2.1.84). Catalysed by nitrile hydratase subunit alpha: nthA; nitrile hydratase subunit beta: nthB.
- Benzamide <=> Benzoate. Benzamide + H2O <=> Benzoate + Ammonia (R05590, EC 3.5.1.4). Catalysed by amidase: HB776_01575, HB776_07445, HB776_07500, HB776_09770, HB776_17880, HB776_18095, HB776_18740, HB776_27860, HB776_28315.
- Trinitrotoluene <=> 4-Hydroxylamino-2,6-dinitrotoluene. Trinitrotoluene + 2 NADPH + 2 H+ <=> 4-Hydroxylamino-2,6-dinitrotoluene + 2 NADP+ + H2O (R08014, EC 1.-.-.-). Catalysed by N-ethylmaleimide reductase: HB776_25890, HB776_27970.
- Trinitrotoluene <=> 4-Hydroxylamino-2,6-dinitrotoluene. Trinitrotoluene + 2 NADH + 2 H+ <=> 4-Hydroxylamino-2,6-dinitrotoluene + 2 NAD+ + H2O (R08017, EC 1.-.-.-). Catalysed by N-ethylmaleimide reductase: HB776_25890, HB776_27970.
- Trinitrotoluene <=> 2-Hydroxylamino-4,6-dinitrotoluene. Trinitrotoluene + 2 NADH + 2 H+ <=> 2-Hydroxylamino-4,6-dinitrotoluene + 2 NAD+ + H2O (R08042, EC 1.-.-.-). Catalysed by N-ethylmaleimide reductase: HB776_25890, HB776_27970.
- 3-Fluorocatechol <=> 2-Fluoro-cis,cis-muconate. 3-Fluorocatechol + Oxygen <=> 2-Fluoro-cis,cis-muconate (R08114, EC 1.13.11.1). Catalysed by catechol 1,2-dioxygenase: HB776_18115.
- 5-Fluoromuconolactone <=> 2-Maleylacetate. 5-Fluoromuconolactone + H2O <=> 2-Maleylacetate + Hydrofluoric acid (R08120, EC 3.1.1.45). Catalysed by carboxymethylenebutenolidase: HB776_09495, HB776_23085, HB776_28185.
- 4-Fluorocatechol <=> 3-Fluoro-cis,cis-muconate. 4-Fluorocatechol + Oxygen <=> 3-Fluoro-cis,cis-muconate (R08115, EC 1.13.11.1). Catalysed by catechol 1,2-dioxygenase: HB776_18115.
- 3-Fluoro-cis,cis-muconate <=> 4-Fluoromuconolactone (R08116, EC 5.5.1.1). Catalysed by muconate cycloisomerase: HB776_13510.
- 4-Fluoromuconolactone <=> 2-Maleylacetate. 4-Fluoromuconolactone + H2O <=> 2-Maleylacetate + Hydrofluoric acid (R08121, EC 3.1.1.45). Catalysed by carboxymethylenebutenolidase: HB776_09495, HB776_23085, HB776_28185.
- 2-Dehydro-3-deoxy-L-fuconate <=> 2,4-Diketo-3-deoxy-L-fuconate. 2-Dehydro-3-deoxy-L-fuconate + NAD+ <=> 2,4-Diketo-3-deoxy-L-fuconate + NADH + H+ (R10690, EC 1.1.1.434). Catalysed by 2-dehydro-3-deoxy-L-fuconate 4-dehydrogenase: HB776_05300.
- Tetrachlorocatechol <=> Tetrachloro-cis,cis-muconate. Tetrachlorocatechol + Oxygen <=> Tetrachloro-cis,cis-muconate (R09134, EC 1.13.11.1). Catalysed by catechol 1,2-dioxygenase: HB776_18115.
- 2,3,5-Trichlorodienelactone <=> 2,3,5-Trichloromaleylacetate. 2,3,5-Trichlorodienelactone + H2O <=> 2,3,5-Trichloromaleylacetate (R09136, EC 3.1.1.45). Catalysed by carboxymethylenebutenolidase: HB776_09495, HB776_23085, HB776_28185.
- 2,3,5-Trichloromaleylacetate <=> 2,4-Dichloro-3-oxoadipate. 2,3,5-Trichloromaleylacetate + 2 NADH + 2 H+ <=> 2,4-Dichloro-3-oxoadipate + 2 NAD+ + Hydrochloric acid (R09137, EC 1.3.1.32). Catalysed by maleylacetate reductase: HB776_16395.
- 2,3,5-Trichloromaleylacetate <=> 2,4-Dichloro-3-oxoadipate. 2,3,5-Trichloromaleylacetate + 2 NADPH + 2 H+ <=> 2,4-Dichloro-3-oxoadipate + 2 NADP+ + Hydrochloric acid (R09138, EC 1.3.1.32). Catalysed by maleylacetate reductase: HB776_16395.
- 3-Chloro-2-methyldienelactone <=> 3-Chloro-2-methylmaleylacetate. 3-Chloro-2-methyldienelactone + H2O <=> 3-Chloro-2-methylmaleylacetate (R09220, EC 3.1.1.45). Catalysed by carboxymethylenebutenolidase: HB776_09495, HB776_23085, HB776_28185.
- 2-Chloro-5-methyl-cis-dienelactone <=> 2-Chloro-5-methylmaleylacetate. 2-Chloro-5-methyl-cis-dienelactone + H2O <=> 2-Chloro-5-methylmaleylacetate (R09222, EC 3.1.1.45). Catalysed by carboxymethylenebutenolidase: HB776_09495, HB776_23085, HB776_28185.
- 2-Chloro-5-methylmaleylacetate <=> 5-Methylmaleylacetate. 2-Chloro-5-methylmaleylacetate + NADH + H+ <=> 5-Methylmaleylacetate + NAD+ + Hydrochloric acid (R09223, EC 1.3.1.32). Catalysed by maleylacetate reductase: HB776_16395.
- 5-Methylmaleylacetate <=> 2-Methyl-3-oxoadipate. 5-Methylmaleylacetate + NADH + H+ <=> 2-Methyl-3-oxoadipate + NAD+ (R09224, EC 1.3.1.32). Catalysed by maleylacetate reductase: HB776_16395.
- (S)-Limonene <=> (4S)-Limonene-1,2-epoxide. (S)-Limonene + NADH + H+ + Oxygen <=> (4S)-Limonene-1,2-epoxide + NAD+ + H2O (R09385, EC 1.14.13.107). Catalysed by limonene 1,2-monooxygenase: HB776_22705.
- (S)-Limonene <=> (4S)-Limonene-1,2-epoxide. (S)-Limonene + NADPH + Oxygen + H+ <=> (4S)-Limonene-1,2-epoxide + NADP+ + H2O (R09389, EC 1.14.13.107). Catalysed by limonene 1,2-monooxygenase: HB776_22705.
- (R)-Limonene <=> Limonene-1,2-epoxide. (R)-Limonene + NADPH + Oxygen + H+ <=> Limonene-1,2-epoxide + NADP+ + H2O (R09393, EC 1.14.13.107). Catalysed by limonene 1,2-monooxygenase: HB776_22705.
- Methanesulfonic acid <=> Sulfite. Methanesulfonic acid + Reduced FMN + Oxygen <=> FMN + Sulfite + H2O + Formaldehyde (R10206, EC 1.14.14.34, 1.14.14.5). Catalysed by FMN reductase: HB776_17560; alkanesulfonate monooxygenase: HB776_00360, HB776_00405, ssuD (HB776_00455), HB776_07435, ssuD (HB776_22775).
- Oxamate <=> Ammonia + Oxalate. Oxamate + H2O <=> Oxalate + Ammonia (R11617, EC 3.5.1.126). Catalysed by oxamate amidohydrolase: HB776_21245.
- 3,24-Dioxocholest-4-en-26-oyl-CoA <=> 3-Oxochol-4-en-24-oyl-CoA. 3,24-Dioxocholest-4-en-26-oyl-CoA + CoA <=> 3-Oxochol-4-en-24-oyl-CoA + Propanoyl-CoA (R13467, EC 2.3.1.16). Catalysed by acetyl-CoA acyltransferase: HB776_09600, HB776_16170, HB776_30710.
- 3,22-Dioxochol-4-en-24-oyl-CoA <=> 3-Oxopregnene-20-carboxyl-CoA. 3,22-Dioxochol-4-en-24-oyl-CoA + CoA <=> 3-Oxopregnene-20-carboxyl-CoA + Acetyl-CoA (R13471, EC 2.3.1.16). Catalysed by acetyl-CoA acyltransferase: HB776_09600, HB776_16170, HB776_30710.
- 3-[(3aS,4S,5R,7aS)-5-Hydroxy-7a-methyl-1-oxooctahydro-1H-inden-4-yl]-3-oxopropanoyl-CoA <=> (3aS,4S,5R,7aS)-5-Hydroxy-7a-methyl-1-oxooctahydro-1H-indene-4-carboxyl-CoA + Acetyl-CoA. 3-[(3aS,4S,5R,7aS)-5-Hydroxy-7a-methyl-1-oxooctahydro-1H-inden-4-yl]-3-oxopropanoyl-CoA + CoA <=> (3aS,4S,5R,7aS)-5-Hydroxy-7a-methyl-1-oxooctahydro-1H-indene-4-carboxyl-CoA + Acetyl-CoA (R13479, EC 2.3.1.16). Catalysed by acetyl-CoA acyltransferase: HB776_09600, HB776_16170, HB776_30710.
- 9-Carboxy-6-methyl-3,7-dioxononanoyl-CoA <=> 7-Carboxy-4-methyl-5-oxoheptanoyl-CoA. 9-Carboxy-6-methyl-3,7-dioxononanoyl-CoA + CoA <=> 7-Carboxy-4-methyl-5-oxoheptanoyl-CoA + Acetyl-CoA (R13483, EC 2.3.1.16). Catalysed by acetyl-CoA acyltransferase: HB776_09600, HB776_16170, HB776_30710.

## Other genes on the map
- HB776_06675: (2Fe-2S)-binding protein [K04755]
- HB776_14540: (2Fe-2S)-binding protein [K04755]
- HB776_17980: 2Fe-2S iron-sulfur cluster binding domain-containing protein [K04755]

## Modules complete in this genome
- Pentose phosphate pathway (Pentose phosphate cycle) (M00004)
- Pentose phosphate pathway, oxidative phase, glucose-6P => ribulose-5P (M00006)
- Pentose phosphate pathway, non-oxidative phase, fructose-6P => ribose-5P (M00007)
- Assimilatory nitrate reduction, nitrate => ammonia (M00531)
- Sulfur oxidation, SOX system, thiosulfate => sulfate (M00595)
- Catechol ortho-cleavage, catechol => 3-oxoadipate (M00568)
- CAM (Crassulacean acid metabolism), dark (M00168)
- Reductive pentose phosphate cycle (Calvin cycle) (M00165)
- CAM (Crassulacean acid metabolism), light (M00169)
- Sulfide oxidation, sulfide => sulfur (M00985)

## Related pathways
- Glycolysis / Gluconeogenesis; Citrate cycle (TCA cycle); Pentose phosphate pathway; Fructose and mannose metabolism; Ascorbate and aldarate metabolism; Purine metabolism; Glycine, serine and threonine metabolism; Lysine biosynthesis; Lysine degradation; Tyrosine metabolism; Phenylalanine metabolism; Chlorocyclohexane and chlorobenzene degradation; Benzoate degradation; Fluorobenzoate degradation; Phosphonate and phosphinate metabolism; Inositol phosphate metabolism; Pyruvate metabolism; Dioxin degradation; Xylene degradation; Toluene degradation; Polycyclic aromatic hydrocarbon degradation; Chloroalkane and chloroalkene degradation; Naphthalene degradation; Aminobenzoate degradation; Glyoxylate and dicarboxylate metabolism; Nitrotoluene degradation; Styrene degradation; Methane metabolism; Carbon fixation by Calvin cycle; Other carbon fixation pathways; Vitamin B6 metabolism; Nicotinate and nicotinamide metabolism; Atrazine degradation; Limonene degradation; Pinene, camphor and geraniol degradation; Nitrogen metabolism; Sulfur metabolism; Caprolactam degradation
